One subsystem of 729.347 (emmamglass/Bacterial_Pathogens_GENRE_Database), a genome-scale metabolic model of Parahaemophilus parainfluenzae: 14 reactions and 19 genes.
The model file names no subsystems; reactions are grouped by the subsystem or pathway that their identifiers have in BiGG, VMH, KEGG or MetaCyc, so a group may be only a fragment of its pathway.
Identifiers like hau:Haur_1527 are KEGG genes, often of other species, which seem to stand in for this genome's matching genes.

1. Protein-N(pai)-phosphohistidine:sugar N(pai)-phosphotransferase, EC 2.7.1.69
   D-Mannitol + Protein N-pros-phosphohistidine <=> Protein histidine + 1-O-phosphonato-D-mannitol  (cytosol)
   Genes: hau:Haur_1527 or dat:HRM2_08670

2. Protein-N(pai)-phosphohistidine:sugar N(pai)-phosphotransferase, EC 2.7.1.69
   beta-D-Mannose + Protein N-pros-phosphohistidine <=> D-mannose-6-phosphate + Protein histidine  (cytosol)
   Genes: lpq:AF91_15385 or hpr:PARA_03590 or hpr:PARA_03610

3. D-mannose-6-phosphate aldose-ketose-isomerase, EC 5.3.1.8
   D-mannose-6-phosphate <=> 6-O-phosphonato-beta-D-fructofuranose  (cytosol)
   Genes: hpr:PARA_19850

4. ATP:D-fructose 6-phosphotransferase, EC 2.7.1.1, 2.7.1.4
   ATP + D-Fructose <=> ADP + H+ + 6-O-phosphonato-beta-D-fructofuranose  (cytosol)
   Genes: hpr:PARA_15180

5. D-Mannose 6-phosphate 1,6-phosphomutase, EC 5.4.2.8
   D-Mannose1-phosphate <=> D-mannose-6-phosphate  (cytosol)
   Genes: hpr:PARA_08830

6. Protein-N(pai)-phosphohistidine:sugar N(pai)-phosphotransferase, EC 2.7.1.69
   D-Fructose + Protein N-pros-phosphohistidine <=> D-fructose-1-phosphate + Protein histidine  (cytosol)
   Genes: tto:Thethe_01704 or hpr:PARA_05370

7. Fructose-1-Phosphate Kinase, EC 2.7.1.56
   ATP + D-fructose-1-phosphate <=> ADP + H+ + D-fructose-1,6-bisphosphate  (cytosol)
   Genes: hpr:PARA_05380

8. D-Fructose 1-phosphate D-glyceraldehyde-3-phosphate-lyase, EC 4.1.2.13
   D-fructose-1-phosphate <=> Glycerone-phosphate + D-Glyceraldehyde  (cytosol)
   Genes: hpr:PARA_08440

9. L-Fuculose-1-Phosphate Lactaldehyde-Lyase, EC 4.1.2.17
   L-Fuculose1-phosphate <=> Glycerone-phosphate + L-Lactaldehyde  (cytosol)
   Genes: hik:HifGL_001606 or rpne:NCTC8284_00979

10. beta-D-Fructan fructohydrolase, EC 3.2.1.80
   Levan + H2O <=> D-Fructose  (cytosol)
   Genes: marf:CJ739_2575

11. alpha-D-Glucose aldose-ketose-isomerase, EC 5.3.1.5
   ALPHA-D-GLUCOSE <=> D-Fructose  (cytosol)
   Genes: hiu:HIB_12710

12. D-Allose-6-Phosphate Aldose-Ketose-Isomerase, EC 5.3.1.-
   D-Allose 6-phosphate <=> Allulose 6-phosphate  (cytosol)
   Genes: pcay:FRD00_24375

13. L-Fucose Aldose-Ketose-Isomerase, EC 5.3.1.25, 5.3.1.3
   L-Fucose <=> L-Fuculose  (cytosol)
   Genes: aaz:ADJ80_04685

14. ATP:L-fuculose 1-phosphotransferase, EC 2.7.1.51
   ATP + L-Fuculose <=> L-Fuculose1-phosphate + ADP + H+  (cytosol)
   Genes: aaz:ADJ80_04680

Genes: hau:Haur_1527, dat:HRM2_08670, lpq:AF91_15385, hpr:PARA_03590, hpr:PARA_03610, marf:CJ739_2575, pcay:FRD00_24375, tto:Thethe_01704, hpr:PARA_05370, hpr:PARA_19850, aaz:ADJ80_04685, aaz:ADJ80_04680, hiu:HIB_12710, hpr:PARA_15180, hpr:PARA_08830, hpr:PARA_05380, hpr:PARA_08440, hik:HifGL_001606, rpne:NCTC8284_00979

Subsystem: Fructose and mannose metabolism